Cysteine and methionine metabolism in Erythrobacter litoralis
Subsystem of KBase model GCF_001719165.1, a genome-scale metabolic model of Erythrobacter litoralis. It holds 15 reactions and 16 genes.
The model file names no subsystems; reactions are grouped by the subsystem or pathway that their identifiers have in BiGG, VMH, KEGG or MetaCyc, so a group may be only a fragment of its pathway.

- Acetyl-CoA + L-Serine -> CoA + O-Acetyl-L-serine in the cytosol. acetyl-CoA:L-serine O-acetyltransferase (EC 2.3.1.30), encoded by Ga0102493_RS05245.
- H2S + O-Acetyl-L-serine -> Acetate + L-Cysteine in the cytosol. O3-acetyl-L-serine:hydrogen-sulfide 2-amino-2-carboxyethyltransferase (EC 2.5.1.47, 2.5.1.65), encoded by Ga0102493_RS11895 and Ga0102493_RS07995.
- L-Cysteine + O-Acetyl-L-homoserine <-> Acetate + H+ + Cystathionine in the cytosol. O-Acetyl-L-homoserine succinate-lyase (adding cysteine) (EC 2.5.1.48), encoded by Ga0102493_RS03860.
- H2O + L-Cysteine -> NH3 + Pyruvate + H+ + H2S in the cytosol. L-Cysteine hydrogen-sulfide-lyase (deaminating; pyruvate-forming) (EC 4.1.99.1, 4.4.1.1, 4.4.1.28), encoded by Ga0102493_RS11720.
- H2S + O-Succinyl-L-homoserine -> Succinate + Homocysteine in the cytosol. O4-succinyl-L-homoserine:hydrogen sulfide S-(3-amino-3-carboxypropyl)transferase (EC 2.5.1.-, 2.5.1.48), encoded by Ga0102493_RS09280 and Ga0102493_RS05845.
- S-Adenosyl-L-methionine + Homocysteine <-> S-Adenosyl-homocysteine + L-Methionine + H+ in the cytosol. S-Adenosyl-L-methionine:L-homocysteine S-methyltransferase (EC 2.1.1.10), encoded by Ga0102493_RS04135.
- H2O + S-Adenosyl-homocysteine <-> Homocysteine + Adenosine in the cytosol. S-Adenosyl-L-homocysteine hydrolase (EC 3.3.1.1), encoded by Ga0102493_RS08850.
- Homocysteine + 5-Methyltetrahydrofolate <-> L-Methionine + Tetrahydrofolate in the cytosol. 5-Methyltetrahydrofolate:L-homocysteine S-methyltransferase (EC 2.1.1.13), encoded by Ga0102493_RS03325 and Ga0102493_RS03320.
- H2O + ATP + L-Methionine -> Phosphate + PPi + S-Adenosyl-L-methionine + H+ in the cytosol. ATP:L-methionine S-adenosyltransferase (EC 2.5.1.6), encoded by Ga0102493_RS01660.
- H2O + L-Methionine + trdox <-> L-Methionine S-oxide + trdrd in the cytosol. L-methionine:oxidized-thioredoxin S-oxidoreductase (EC 1.8.4.13, 1.8.4.14), encoded by Ga0102493_RS15050 and Ga0102493_RS13465.
- H2S2O3 + O-Acetyl-L-homoserine + trdrd -> Acetate + H+ + Sulfite + Homocysteine + trdox in the cytosol. O-acetyl-L-homoserine acetate-lyase (L-homocysteine forming), encoded by Ga0102493_RS09280 and Ga0102493_RS05845.
- H2S + O-Acetyl-L-homoserine -> Acetate + Homocysteine in the cytosol. O-acetyl-L-homoserine:hydrogen sulfide S-(3-amino-3-carboxypropyl)transferase (EC 2.5.1.49, 4.2.99.10), encoded by Ga0102493_RS09280 and Ga0102493_RS05845.
- Phosphate + 5-Methylthioadenosine <-> Adenine + methylthioribose-1-phosphate in the cytosol. S-methyl-5'-thioadenosine:phosphate S-methyl-5-thio-alpha-D-ribosyl-transferase (EC 2.4.2.28), encoded by Ga0102493_RS13785.
- H2O + O-Succinyl-L-homoserine -> NH3 + Succinate + H+ + 2-Oxobutyrate in the cytosol. O-Succinyl-L-homoserine succinate-lyase (deaminating; 2-oxobutanoate-forming) (EC 2.5.1.48, 4.3.1.-), encoded by Ga0102493_RS03860.
- Acetyl-CoA + L-Homoserine -> CoA + O-Acetyl-L-homoserine in the cytosol. Acetyl-CoA:L-homoserine O-acetyltransferase (EC 2.3.1.31), encoded by Ga0102493_RS13545.